# Phosphatidylserine decarboxylase (Phosphatidylserine decarboxylase proenzyme 3, PSD3, UniProt A4GNA8)

Organism: Arabidopsis thaliana
Cofactors: Pyruvic acid
EC: 4.1.1.65

## Reactions catalysed
PS(16:0/16:0) => PE(16:0/16:0) + Carbon dioxide
an L-1-Phosphatidylserine => Carbon dioxide + an L-1-Phosphatidylethanolamine
PS(14:0/14:0) => PE(14:0/14:0) + Carbon dioxide
PS(16:0/18:0) => PE(16:0/18:0) + Carbon dioxide
PS(16:0/18:1(9Z)) => PE(16:0/18:1(9Z)) + Carbon dioxide
PS(16:0/18:1(11Z)) => PE(16:0/18:1(11Z)) + Carbon dioxide
PS(16:0/18:2(9Z,12Z)) => PE(16:0/18:2(9Z,12Z)) + Carbon dioxide
PS(16:0/18:3(6Z,9Z,12Z)) => PE(16:0/18:3(6Z,9Z,12Z)) + Carbon dioxide
PS(16:0/18:3(9Z,12Z,15Z)) => PE(16:0/18:3(9Z,12Z,15Z)) + Carbon dioxide
PS(16:0/20:0) => PE(16:0/20:0) + Carbon dioxide
PS(16:0/20:1(11Z)) => PE(16:0/20:1(11Z)) + Carbon dioxide
PS(16:0/20:1(13Z)) => PE(16:0/20:1(13Z)) + Carbon dioxide
PS(16:0/22:0) => PE(16:0/22:0) + Carbon dioxide
PS(16:0/22:1(13Z)) => PE(16:0/22:1(13Z)) + Carbon dioxide
PS(18:0/18:0) => PE(18:0/18:0) + Carbon dioxide
PS(18:0/18:1(9Z)) => PE(18:0/18:1(9Z)) + Carbon dioxide
PS(18:0/18:1(11Z)) => PE(18:0/18:1(11Z)) + Carbon dioxide
PS(18:0/18:2(9Z,12Z)) => PE(18:0/18:2(9Z,12Z)) + Carbon dioxide
PS(18:0/18:3(6Z,9Z,12Z)) => PE(18:0/18:3(6Z,9Z,12Z)) + Carbon dioxide
PS(18:0/18:3(9Z,12Z,15Z)) => PE(18:0/18:3(9Z,12Z,15Z)) + Carbon dioxide
PS(18:0/20:0) => PE(18:0/20:0) + Carbon dioxide
PS(18:0/20:1(11Z)) => PE(18:0/20:1(11Z)) + Carbon dioxide
PS(18:0/20:1(13Z)) => PE(18:0/20:1(13Z)) + Carbon dioxide
PS(18:0/22:0) => PE(18:0/22:0) + Carbon dioxide
PS(18:0/22:1(13Z)) => PE(18:0/22:1(13Z)) + Carbon dioxide
PS(18:1(9Z)/18:1(9Z)) => PE(18:1(9Z)/18:1(9Z)) + Carbon dioxide
PS(18:1(9Z)/18:1(11Z)) => PE(18:1(9Z)/18:1(11Z)) + Carbon dioxide
PS(18:1(9Z)/18:2(9Z,12Z)) => PE(18:1(9Z)/18:2(9Z,12Z)) + Carbon dioxide
PS(18:1(9Z)/18:3(6Z,9Z,12Z)) => PE(18:1(9Z)/18:3(6Z,9Z,12Z)) + Carbon dioxide
PS(18:1(9Z)/18:3(9Z,12Z,15Z)) => PE(18:1(9Z)/18:3(9Z,12Z,15Z)) + Carbon dioxide
PS(18:1(9Z)/20:0) => PE(18:1(9Z)/20:0) + Carbon dioxide
PS(18:1(9Z)/20:1(11Z)) => PE(18:1(9Z)/20:1(11Z)) + Carbon dioxide
PS(18:1(9Z)/20:1(13Z)) => PE(18:1(9Z)/20:1(13Z)) + Carbon dioxide
PS(18:1(9Z)/22:0) => PE(18:1(9Z)/22:0) + Carbon dioxide
PS(18:1(9Z)/22:1(13Z)) => PE(18:1(9Z)/22:1(13Z)) + Carbon dioxide
PS(18:1(11Z)/18:1(11Z)) => PE(18:1(11Z)/18:1(11Z)) + Carbon dioxide
PS(18:1(11Z)/18:2(9Z,12Z)) => PE(18:1(11Z)/18:2(9Z,12Z)) + Carbon dioxide
PS(18:1(11Z)/18:3(6Z,9Z,12Z)) => PE(18:1(11Z)/18:3(6Z,9Z,12Z)) + Carbon dioxide
PS(18:1(11Z)/18:3(9Z,12Z,15Z)) => PE(18:1(11Z)/18:3(9Z,12Z,15Z)) + Carbon dioxide
PS(18:1(11Z)/20:0) => PE(18:1(11Z)/20:0) + Carbon dioxide
PS(18:1(11Z)/20:1(11Z)) => PE(18:1(11Z)/20:1(11Z)) + Carbon dioxide
PS(18:1(11Z)/20:1(13Z)) => PE(18:1(11Z)/20:1(13Z)) + Carbon dioxide
PS(18:1(11Z)/22:0) => PE(18:1(11Z)/22:0) + Carbon dioxide
PS(18:1(11Z)/22:1(13Z)) => PE(18:1(11Z)/22:1(13Z)) + Carbon dioxide
PS(18:2(9Z,12Z)/18:2(9Z,12Z)) => PE(18:2(9Z,12Z)/18:2(9Z,12Z)) + Carbon dioxide
PS(18:2(9Z,12Z)/18:3(6Z,9Z,12Z)) => PE(18:2(9Z,12Z)/18:3(6Z,9Z,12Z)) + Carbon dioxide
PS(18:2(9Z,12Z)/18:3(9Z,12Z,15Z)) => PE(18:2(9Z,12Z)/18:3(9Z,12Z,15Z)) + Carbon dioxide
PS(18:2(9Z,12Z)/20:0) => PE(18:2(9Z,12Z)/20:0) + Carbon dioxide
PS(18:2(9Z,12Z)/20:1(11Z)) => PE(18:2(9Z,12Z)/20:1(11Z)) + Carbon dioxide
PS(18:2(9Z,12Z)/20:1(13Z)) => PE(18:2(9Z,12Z)/20:1(13Z)) + Carbon dioxide
PS(18:2(9Z,12Z)/22:0) => PE(18:2(9Z,12Z)/22:0) + Carbon dioxide
PS(18:2(9Z,12Z)/22:1(13Z)) => PE(18:2(9Z,12Z)/22:1(13Z)) + Carbon dioxide
PS(18:3(6Z,9Z,12Z)/18:3(6Z,9Z,12Z)) => PE(18:3(6Z,9Z,12Z)/18:3(6Z,9Z,12Z)) + Carbon dioxide
PS(18:3(6Z,9Z,12Z)/18:3(9Z,12Z,15Z)) => PE(18:3(6Z,9Z,12Z)/18:3(9Z,12Z,15Z)) + Carbon dioxide
PS(18:3(6Z,9Z,12Z)/20:0) => PE(18:3(6Z,9Z,12Z)/20:0) + Carbon dioxide
PS(18:3(6Z,9Z,12Z)/20:1(11Z)) => PE(18:3(6Z,9Z,12Z)/20:1(11Z)) + Carbon dioxide
PS(18:3(6Z,9Z,12Z)/20:1(13Z)) => PE(18:3(6Z,9Z,12Z)/20:1(13Z)) + Carbon dioxide
PS(18:3(6Z,9Z,12Z)/22:0) => PE(18:3(6Z,9Z,12Z)/22:0) + Carbon dioxide
PS(18:3(6Z,9Z,12Z)/22:1(13Z)) => PE(18:3(6Z,9Z,12Z)/22:1(13Z)) + Carbon dioxide
PS(18:3(9Z,12Z,15Z)/18:3(9Z,12Z,15Z)) => PE(18:3(9Z,12Z,15Z)/18:3(9Z,12Z,15Z)) + Carbon dioxide
PS(18:3(9Z,12Z,15Z)/20:0) => PE(18:3(9Z,12Z,15Z)/20:0) + Carbon dioxide
PS(18:3(9Z,12Z,15Z)/20:1(11Z)) => PE(18:3(9Z,12Z,15Z)/20:1(11Z)) + Carbon dioxide
PS(18:3(9Z,12Z,15Z)/20:1(13Z)) => PE(18:3(9Z,12Z,15Z)/20:1(13Z)) + Carbon dioxide
PS(18:3(9Z,12Z,15Z)/22:0) => PE(18:3(9Z,12Z,15Z)/22:0) + Carbon dioxide
PS(18:3(9Z,12Z,15Z)/22:1(13Z)) => PE(18:3(9Z,12Z,15Z)/22:1(13Z)) + Carbon dioxide
PS(20:0/20:0) => PE(20:0/20:0) + Carbon dioxide
PS(20:0/20:1(11Z)) => PE(20:0/20:1(11Z)) + Carbon dioxide
PS(20:0/20:1(13Z)) => PE(20:0/20:1(13Z)) + Carbon dioxide
PS(20:0/22:0) => PE(20:0/22:0) + Carbon dioxide
PS(20:0/22:1(13Z)) => PE(20:0/22:1(13Z)) + Carbon dioxide
PS(20:1(11Z)/20:1(11Z)) => PE(20:1(11Z)/20:1(11Z)) + Carbon dioxide
PS(20:1(11Z)/20:1(13Z)) => PE(20:1(11Z)/20:1(13Z)) + Carbon dioxide
PS(20:1(11Z)/22:0) => PE(20:1(11Z)/22:0) + Carbon dioxide
PS(20:1(11Z)/22:1(13Z)) => PE(20:1(11Z)/22:1(13Z)) + Carbon dioxide
PS(20:1(13Z)/20:1(13Z)) => PE(20:1(13Z)/20:1(13Z)) + Carbon dioxide
PS(20:1(13Z)/22:0) => PE(20:1(13Z)/22:0) + Carbon dioxide
PS(20:1(13Z)/22:1(13Z)) => PE(20:1(13Z)/22:1(13Z)) + Carbon dioxide
PS(22:0/22:0) => PE(22:0/22:0) + Carbon dioxide
PS(22:0/22:1(13Z)) => PE(22:0/22:1(13Z)) + Carbon dioxide
PS(22:1(13Z)/22:1(13Z)) => PE(22:1(13Z)/22:1(13Z)) + Carbon dioxide

## Function
Phosphatidylserine decarboxylase, localized to the endoplasmic reticulum membrane, catalyzes the formation of phosphatidylethanolamine from phosphatidylserine. It requires pyruvate as a cofactor. In Arabidopsis thaliana, it is encoded by 3 differentially expressed genes (PSD1, PSD2, PSD3).